Heme synthesis in Myroides odoratimimus CIP 101113
Subsystem of AGORA2 Myroides odoratimimus CIP 101113, a genome-scale metabolic model of Myroides odoratimimus CIP 101113, version 2.01. It holds 8 reactions and 7 genes.
Reactions are grouped by the subsystem they have in other AGORA2 strains.

1. Ferrochelatase, Cytosol
   Fe2+ + Protoporphyrin -> 2 proton + Protoheme  (cytoplasm)
   Genes: HMPREF9715_RS16280
   MetaNetX MNXR70157

2. Heme O synthase, EC 2.5.1.-
   Farnesyl diphosphate + Water + Protoheme -> Heme O + Diphosphate  (cytoplasm)
   Genes: HMPREF9715_RS03290
   MetaNetX MNXR83103

3. glutamate-1-semialdehyde aminotransferase, EC 5.4.3.8
   L-Glutamate 1-semialdehyde <-> 5-Amino-4-oxopentanoate  (cytoplasm)
   Genes: HMPREF9715_RS17365
   MetaNetX MNXR2422

4. Porphobilinogen Synthase, EC 4.2.1.24
   2 5-Amino-4-oxopentanoate -> 2 Water + proton + Porphobilinogen  (cytoplasm)
   Genes: HMPREF9715_RS16320
   Rhea 24067; KEGG R00036; MetaNetX MNXR103095

5. Hydroxymethylbilane Synthase, EC 2.5.1.61, 4.3.1.8
   Water + 4 Porphobilinogen -> Hydroxymethylbilane + 4 Ammonium  (cytoplasm)
   Genes: HMPREF9715_RS16295
   Rhea 13188; KEGG R00084; MetaNetX MNXR100658

6. Uroporphyrinogen Decarboxylase (Uroporphyrinogen Iii), EC 4.1.1.37
   4 proton + Uroporphyrinogen III -> 4 Carbon dioxide + Coproporphyrinogen III  (cytoplasm)
   Genes: HMPREF9715_RS16305
   KEGG R03197; MetaNetX MNXR105140

7. Coproporphyrinogen Oxidase (O2 Required), EC 1.3.3.3
   Coproporphyrinogen III + 2 proton + O2 -> 2 Carbon dioxide + 2 Water + Protoporphyrinogen IX  (cytoplasm)
   Genes: HMPREF9715_RS16315
   Rhea 18260; KEGG R03220; MetaNetX MNXR96880

8. uroporphyrinogen decarboxylase (uroporphyrinogen I), EC 4.1.1.37
   UroporphyrinogenI + 4 proton -> 4 Carbon dioxide + Coproporphyrinogen I  (cytoplasm)
   Genes: HMPREF9715_RS16305
   MetaNetX MNXR5289